# Metabolic pathways - Halorubrum lacusprofundi (part 1 of 5)
KEGG pathway hla01100
Organism: Halorubrum lacusprofundi (Prokaryotes > Archaea > Methanobacteriota > Halorubrum)
The steps and any description are KEGG's general ones. This genome's genes are matched to them by orthology.
Class: Pathway map

## Citrate cycle (TCA cycle, Krebs cycle) (module M00009, complete in this genome)
(1) Acetyl-CoA + Oxaloacetate <=> Citrate. Citrate + CoA <=> Acetyl-CoA + H2O + Oxaloacetate (R00351, EC 2.3.3.1, 2.3.3.5). Catalysed by citrate synthase: Hlac_0723.
(2) Citrate <=> Isocitrate. Citrate <=> cis-Aconitate + H2O (R01325, EC 4.2.1.3). Catalysed by aconitate hydratase: Hlac_0098, Hlac_3040. Then: Isocitrate <=> cis-Aconitate + H2O (R01900, EC 4.2.1.3). Catalysed by aconitate hydratase: Hlac_0098, Hlac_3040. Alternatively: Citrate <=> Isocitrate (R01324, EC 4.2.1.3). Catalysed by aconitate hydratase: Hlac_0098, Hlac_3040.
(3) Isocitrate <=> 2-Oxoglutarate. Isocitrate + NADP+ <=> Oxalosuccinate + NADPH + H+ (R01899, EC 1.1.1.42). Catalysed by isocitrate dehydrogenase: Hlac_2330. Then: Oxalosuccinate <=> 2-Oxoglutarate + CO2 (R00268, EC 1.1.1.42). Catalysed by isocitrate dehydrogenase: Hlac_2330. Alternatively: Isocitrate + NADP+ <=> 2-Oxoglutarate + CO2 + NADPH + H+ (R00267, EC 1.1.1.42). Catalysed by isocitrate dehydrogenase: Hlac_2330.
(4) 2-Oxoglutarate + Enzyme N6-(lipoyl)lysine => [Dihydrolipoyllysine-residue succinyltransferase] S-succinyldihydrolipoyllysine. Reaction R00621 then R03316 or R01700. No gene is listed for this step.
(5) [Dihydrolipoyllysine-residue succinyltransferase] S-succinyldihydrolipoyllysine => Succinyl-CoA + Enzyme N6-(dihydrolipoyl)lysine. Reaction R02570. No gene is listed for this step.
(6) Enzyme N6-(dihydrolipoyl)lysine <=> Enzyme N6-(lipoyl)lysine. Enzyme N6-(dihydrolipoyl)lysine + NAD+ <=> Enzyme N6-(lipoyl)lysine + NADH + H+ (R07618, EC 1.8.1.4). Catalysed by dihydrolipoyl dehydrogenase: Hlac_0142.
Alternative to steps 4-5: 2-Oxoglutarate <=> Succinyl-CoA. 2 Reduced ferredoxin + Succinyl-CoA + CO2 + 2 H+ <=> 2 Oxidized ferredoxin + 2-Oxoglutarate + CoA (R01197, EC 1.2.7.11, 1.2.7.3). Catalysed by 2-oxoglutarate/2-oxoacid ferredoxin oxidoreductase subunit alpha: Hlac_0928; 2-oxoglutarate/2-oxoacid ferredoxin oxidoreductase subunit beta: Hlac_0927.
(7) Succinyl-CoA <=> Succinate. ATP + Succinate + CoA <=> ADP + Orthophosphate + Succinyl-CoA (R00405, EC 6.2.1.5). Catalysed by succinyl-CoA synthetase alpha subunit: Hlac_2208; succinyl-CoA synthetase beta subunit: Hlac_2207. Alternatively: Succinyl-CoA + Acetate <=> Acetyl-CoA + Succinate (R10343, EC 2.8.3.18). Catalysed by succinyl-CoA:acetate CoA-transferase: Hlac_2589.
(8) Succinate <=> Fumarate. Quinone + Succinate <=> Hydroquinone + Fumarate (R02164, EC 1.3.5.1). Catalysed by succinate dehydrogenase flavoprotein subunit: Hlac_1990; succinate dehydrogenase iron-sulfur subunit: Hlac_1989; succinate dehydrogenase cytochrome b subunit: Hlac_1987; succinate dehydrogenase membrane anchor subunit: Hlac_1988.
(9) Fumarate <=> (S)-Malate. (S)-Malate <=> Fumarate + H2O (R01082, EC 4.2.1.2). Catalysed by fumarate hydratase, class II: Hlac_2205.
(10) (S)-Malate <=> Oxaloacetate. (S)-Malate + NAD+ <=> Oxaloacetate + NADH + H+ (R00342, EC 1.1.1.37). Catalysed by malate dehydrogenase: Hlac_2649.

## Valine/isoleucine biosynthesis, pyruvate => valine / 2-oxobutanoate => isoleucine (module M00019, complete in this genome)
(1) Pyruvate <=> (S)-2-Acetolactate. (S)-2-Acetolactate + CO2 <=> 2 Pyruvate (R00226, EC 2.2.1.6). Catalysed by acetolactate synthase I/II/III large subunit: Hlac_0875, Hlac_1536; acetolactate synthase I/III small subunit: Hlac_0874.
(2) (S)-2-Acetolactate <=> 3-Hydroxy-3-methyl-2-oxobutanoic acid (R05071, EC 1.1.1.86). Catalysed by ketol-acid reductoisomerase: Hlac_0873.
(3) 3-Hydroxy-3-methyl-2-oxobutanoic acid => (R)-2,3-Dihydroxy-3-methylbutanoate. (R)-2,3-Dihydroxy-3-methylbutanoate + NADP+ <=> 3-Hydroxy-3-methyl-2-oxobutanoic acid + NADPH + H+ (R04440, EC 1.1.1.86). Catalysed by ketol-acid reductoisomerase: Hlac_0873.
Alternative to steps 2-3: (S)-2-Acetolactate => (R)-2,3-Dihydroxy-3-methylbutanoate. (R)-2,3-Dihydroxy-3-methylbutanoate + NADP+ <=> (S)-2-Acetolactate + NADPH + H+ (R04439, EC 1.1.1.86). Catalysed by ketol-acid reductoisomerase: Hlac_0873.
(4) (R)-2,3-Dihydroxy-3-methylbutanoate <=> 3-Methyl-2-oxobutanoic acid. (R)-2,3-Dihydroxy-3-methylbutanoate <=> 3-Methyl-2-oxobutanoic acid + H2O (R04441, EC 4.2.1.9). Catalysed by dihydroxy-acid dehydratase: Hlac_1247.
(5) 3-Methyl-2-oxobutanoic acid <=> L-Valine. L-Valine + 2-Oxoglutarate <=> 3-Methyl-2-oxobutanoic acid + L-Glutamate (R01214, EC 2.6.1.42). Catalysed by branched-chain amino acid aminotransferase: Hlac_0353, Hlac_0461.
(6) New starting compound: 2-Oxobutanoate <=> (S)-2-Aceto-2-hydroxybutanoate. Pyruvate + 2-Oxobutanoate <=> (S)-2-Aceto-2-hydroxybutanoate + CO2 (R08648, EC 2.2.1.6). Catalysed by acetolactate synthase I/II/III large subunit: Hlac_0875, Hlac_1536; acetolactate synthase I/III small subunit: Hlac_0874.
(7) (S)-2-Aceto-2-hydroxybutanoate <=> (R)-3-Hydroxy-3-methyl-2-oxopentanoate (R05069, EC 1.1.1.86). Catalysed by ketol-acid reductoisomerase: Hlac_0873.
(8) (R)-3-Hydroxy-3-methyl-2-oxopentanoate => (R)-2,3-Dihydroxy-3-methylpentanoate. (R)-2,3-Dihydroxy-3-methylpentanoate + NADP+ <=> (R)-3-Hydroxy-3-methyl-2-oxopentanoate + NADPH + H+ (R05068, EC 1.1.1.86). Catalysed by ketol-acid reductoisomerase: Hlac_0873.
(9) (R)-2,3-Dihydroxy-3-methylpentanoate <=> (S)-3-Methyl-2-oxopentanoic acid. (R)-2,3-Dihydroxy-3-methylpentanoate <=> (S)-3-Methyl-2-oxopentanoic acid + H2O (R05070, EC 4.2.1.9). Catalysed by dihydroxy-acid dehydratase: Hlac_1247.
(10) (S)-3-Methyl-2-oxopentanoic acid <=> L-Isoleucine. L-Isoleucine + 2-Oxoglutarate <=> (S)-3-Methyl-2-oxopentanoic acid + L-Glutamate (R02199, EC 2.6.1.42). Catalysed by branched-chain amino acid aminotransferase: Hlac_0353, Hlac_0461.

## De novo purine biosynthesis, PRPP + glutamine => IMP (module M00048, complete in this genome)
(1) 5-Phospho-alpha-D-ribose 1-diphosphate + L-Glutamine <=> 5-Phosphoribosylamine. 5-Phosphoribosylamine + Diphosphate + L-Glutamate <=> L-Glutamine + 5-Phospho-alpha-D-ribose 1-diphosphate + H2O (R01072, EC 2.4.2.14). Catalysed by amidophosphoribosyltransferase: Hlac_1477.
(2) 5-Phosphoribosylamine <=> 5'-Phosphoribosylglycinamide. ATP + 5-Phosphoribosylamine + Glycine <=> ADP + Orthophosphate + 5'-Phosphoribosylglycinamide (R04144, EC 6.3.4.13). Catalysed by phosphoribosylamine---glycine ligase: Hlac_1295, Hlac_1553.
(3) 5'-Phosphoribosylglycinamide <=> 5'-Phosphoribosyl-N-formylglycinamide. 10-Formyltetrahydrofolate + 5'-Phosphoribosylglycinamide <=> Tetrahydrofolate + 5'-Phosphoribosyl-N-formylglycinamide (R04325, EC 2.1.2.2). Catalysed by phosphoribosylglycinamide/phosphoribosylaminoimidazolecarboxamide formyltransferase: Hlac_0925.
(4) 5'-Phosphoribosyl-N-formylglycinamide <=> 2-(Formamido)-N1-(5'-phosphoribosyl)acetamidine. ATP + 5'-Phosphoribosyl-N-formylglycinamide + L-Glutamine + H2O <=> ADP + Orthophosphate + 2-(Formamido)-N1-(5'-phosphoribosyl)acetamidine + L-Glutamate (R04463, EC 6.3.5.3). Catalysed by phosphoribosylformylglycinamidine synthase subunit PurS: Hlac_1250; phosphoribosylformylglycinamidine synthase subunit PurQ / glutaminase: Hlac_1249; phosphoribosylformylglycinamidine synthase subunit PurL: Hlac_0471.
(5) 2-(Formamido)-N1-(5'-phosphoribosyl)acetamidine <=> Aminoimidazole ribotide. ATP + 2-(Formamido)-N1-(5'-phosphoribosyl)acetamidine <=> ADP + Orthophosphate + Aminoimidazole ribotide (R04208, EC 6.3.3.1). Catalysed by phosphoribosylformylglycinamidine cyclo-ligase: Hlac_0862.
(6) Aminoimidazole ribotide <=> 5-Carboxyamino-1-(5-phospho-D-ribosyl)imidazole. ATP + Aminoimidazole ribotide + HCO3- <=> ADP + Orthophosphate + 5-Carboxyamino-1-(5-phospho-D-ribosyl)imidazole (R07404, EC 6.3.4.18). Catalysed by 5-(carboxyamino)imidazole ribonucleotide synthase: Hlac_0700.
(7) 5-Carboxyamino-1-(5-phospho-D-ribosyl)imidazole <=> 1-(5-Phospho-D-ribosyl)-5-amino-4-imidazolecarboxylate (R07405, EC 5.4.99.18). Catalysed by 5-(carboxyamino)imidazole ribonucleotide mutase: Hlac_0703.
(8) 1-(5-Phospho-D-ribosyl)-5-amino-4-imidazolecarboxylate <=> 1-(5'-Phosphoribosyl)-5-amino-4-(N-succinocarboxamide)-imidazole. ATP + 1-(5-Phospho-D-ribosyl)-5-amino-4-imidazolecarboxylate + L-Aspartate <=> ADP + Orthophosphate + 1-(5'-Phosphoribosyl)-5-amino-4-(N-succinocarboxamide)-imidazole (R04591, EC 6.3.2.6). Catalysed by phosphoribosylaminoimidazole-succinocarboxamide synthase: Hlac_1700.
(9) 1-(5'-Phosphoribosyl)-5-amino-4-(N-succinocarboxamide)-imidazole <=> 1-(5'-Phosphoribosyl)-5-amino-4-imidazolecarboxamide. 1-(5'-Phosphoribosyl)-5-amino-4-(N-succinocarboxamide)-imidazole <=> Fumarate + 1-(5'-Phosphoribosyl)-5-amino-4-imidazolecarboxamide (R04559, EC 4.3.2.2). Catalysed by adenylosuccinate lyase: Hlac_0924.
(10) 1-(5'-Phosphoribosyl)-5-amino-4-imidazolecarboxamide <=> 1-(5'-Phosphoribosyl)-5-formamido-4-imidazolecarboxamide. 10-Formyltetrahydrofolate + 1-(5'-Phosphoribosyl)-5-amino-4-imidazolecarboxamide <=> Tetrahydrofolate + 1-(5'-Phosphoribosyl)-5-formamido-4-imidazolecarboxamide (R04560, EC 2.1.2.3). Catalysed by phosphoribosylglycinamide/phosphoribosylaminoimidazolecarboxamide formyltransferase: Hlac_0925.
(11) 1-(5'-Phosphoribosyl)-5-formamido-4-imidazolecarboxamide <=> IMP. IMP + H2O <=> 1-(5'-Phosphoribosyl)-5-formamido-4-imidazolecarboxamide (R01127, EC 3.5.4.10). Catalysed by IMP cyclohydrolase: Hlac_2704.

## Histidine biosynthesis, PRPP => histidine (module M00026, complete in this genome)
(1) 5-Phospho-alpha-D-ribose 1-diphosphate <=> 1-(5-Phospho-D-ribosyl)-ATP. 1-(5-Phospho-D-ribosyl)-ATP + Diphosphate <=> ATP + 5-Phospho-alpha-D-ribose 1-diphosphate (R01071, EC 2.4.2.17). Catalysed by ATP phosphoribosyltransferase: Hlac_2637.
(2) 1-(5-Phospho-D-ribosyl)-ATP <=> Phosphoribosyl-AMP. 1-(5-Phospho-D-ribosyl)-ATP + H2O <=> Phosphoribosyl-AMP + Diphosphate (R04035, EC 3.6.1.31). Catalysed by phosphoribosyl-ATP pyrophosphohydrolase: Hlac_0369.
(3) Phosphoribosyl-AMP <=> 5-(5-Phospho-D-ribosylaminoformimino)-1-(5-phosphoribosyl)-imidazole-4-carboxamide. Phosphoribosyl-AMP + H2O <=> 5-(5-Phospho-D-ribosylaminoformimino)-1-(5-phosphoribosyl)-imidazole-4-carboxamide (R04037, EC 3.5.4.19). Catalysed by phosphoribosyl-AMP cyclohydrolase: Hlac_2182.
(4) 5-(5-Phospho-D-ribosylaminoformimino)-1-(5-phosphoribosyl)-imidazole-4-carboxamide <=> N-(5'-Phospho-D-1'-ribulosylformimino)-5-amino-1-(5''-phospho-D-ribosyl)-4-imidazolecarboxamide (R04640, EC 5.3.1.16). Catalysed by phosphoribosylformimino-5-aminoimidazole carboxamide ribotide isomerase: Hlac_2699.
(5) N-(5'-Phospho-D-1'-ribulosylformimino)-5-amino-1-(5''-phospho-D-ribosyl)-4-imidazolecarboxamide <=> D-erythro-1-(Imidazol-4-yl)glycerol 3-phosphate. N-(5'-Phospho-D-1'-ribulosylformimino)-5-amino-1-(5''-phospho-D-ribosyl)-4-imidazolecarboxamide + L-Glutamine <=> D-erythro-1-(Imidazol-4-yl)glycerol 3-phosphate + 1-(5'-Phosphoribosyl)-5-amino-4-imidazolecarboxamide + L-Glutamate (R04558, EC 4.3.2.10). Catalysed by imidazole glycerol-phosphate synthase subunit HisF: Hlac_0547; imidazole glycerol-phosphate synthase subunit HisH: Hlac_0375.
(6) D-erythro-1-(Imidazol-4-yl)glycerol 3-phosphate <=> 3-(Imidazol-4-yl)-2-oxopropyl phosphate. D-erythro-1-(Imidazol-4-yl)glycerol 3-phosphate <=> 3-(Imidazol-4-yl)-2-oxopropyl phosphate + H2O (R03457, EC 4.2.1.19). Catalysed by imidazoleglycerol-phosphate dehydratase: Hlac_2701.
(7) 3-(Imidazol-4-yl)-2-oxopropyl phosphate <=> L-Histidinol phosphate. L-Histidinol phosphate + 2-Oxoglutarate <=> 3-(Imidazol-4-yl)-2-oxopropyl phosphate + L-Glutamate (R03243, EC 2.6.1.9). Catalysed by histidinol-phosphate aminotransferase: Hlac_1344.
(8) L-Histidinol phosphate <=> L-Histidinol. L-Histidinol phosphate + H2O <=> L-Histidinol + Orthophosphate (R03013, EC 3.1.3.15). Catalysed by histidinol-phosphatase (PHP family): Hlac_1354.
(9) L-Histidinol <=> L-Histidinal. L-Histidinol + NAD+ <=> L-Histidinal + NADH + H+ (R03012, EC 1.1.1.23). Catalysed by histidinol dehydrogenase: Hlac_2478.
(10) L-Histidinal <=> L-Histidine. L-Histidinal + H2O + NAD+ <=> L-Histidine + NADH + H+ (R01163, EC 1.1.1.23). Catalysed by histidinol dehydrogenase: Hlac_2478.

## Gluconeogenesis, oxaloacetate => fructose-6P (module M00003, complete in this genome)
(1) Oxaloacetate <=> Phosphoenolpyruvate. ATP + Oxaloacetate <=> ADP + Phosphoenolpyruvate + CO2 (R00341, EC 4.1.1.49). Catalysed by phosphoenolpyruvate carboxykinase (ATP): Hlac_2236.
(2) Phosphoenolpyruvate <=> 2-Phospho-D-glycerate. 2-Phospho-D-glycerate <=> Phosphoenolpyruvate + H2O (R00658, EC 4.2.1.11). Catalysed by enolase 1/2/3: Hlac_1825.
(3) 2-Phospho-D-glycerate <=> 3-Phospho-D-glycerate (R01518, EC 5.4.2.12). Catalysed by 2,3-bisphosphoglycerate-independent phosphoglycerate mutase: Hlac_1851.
(4) 3-Phospho-D-glycerate <=> 3-Phospho-D-glyceroyl phosphate. ATP + 3-Phospho-D-glycerate <=> ADP + 3-Phospho-D-glyceroyl phosphate (R01512, EC 2.7.2.3). Catalysed by phosphoglycerate kinase: Hlac_2372.
(5) 3-Phospho-D-glyceroyl phosphate <=> D-Glyceraldehyde 3-phosphate. D-Glyceraldehyde 3-phosphate + Orthophosphate + NAD+ <=> 3-Phospho-D-glyceroyl phosphate + NADH + H+ (R01061, EC 1.2.1.12, 1.2.1.59). Catalysed by glyceraldehyde 3-phosphate dehydrogenase (phosphorylating): Hlac_2371; glyceraldehyde-3-phosphate dehydrogenase (NAD(P)+) (phosphorylating): Hlac_1672. Alternatively: D-Glyceraldehyde 3-phosphate + Orthophosphate + NADP+ <=> 3-Phospho-D-glyceroyl phosphate + NADPH + H+ (R01063, EC 1.2.1.59). Catalysed by glyceraldehyde-3-phosphate dehydrogenase (NAD(P)+) (phosphorylating): Hlac_1672.
(6) D-Glyceraldehyde 3-phosphate <=> Glycerone phosphate (R01015, EC 5.3.1.1). Catalysed by triosephosphate isomerase (TIM): Hlac_0683.
(7) Glycerone phosphate + D-Glyceraldehyde 3-phosphate <=> D-Fructose 1,6-bisphosphate. D-Fructose 1,6-bisphosphate <=> Glycerone phosphate + D-Glyceraldehyde 3-phosphate (R01068, EC 4.1.2.13). Catalysed by fructose-bisphosphate aldolase, class I: Hlac_2459; fructose-bisphosphate aldolase / 2-amino-3,7-dideoxy-D-threo-hept-6-ulosonate synthase: Hlac_1274.
(8) D-Fructose 1,6-bisphosphate <=> D-Fructose 6-phosphate. D-Fructose 1,6-bisphosphate + H2O <=> D-Fructose 6-phosphate + Orthophosphate (R00762, EC 3.1.3.11). Catalysed by fructose-1,6-bisphosphatase I: Hlac_2458.

## Deoxyribonucleotide biosynthesis, ADP/GDP/CDP/UDP => dATP/dGTP/dCTP/dUTP (module M00053, complete in this genome)
(1) ADP <=> dADP. dADP + Thioredoxin disulfide + H2O <=> Thioredoxin + ADP (R02017, EC 1.17.4.1). Catalysed by ribonucleoside-diphosphate reductase alpha chain: Hlac_2375, Hlac_2944; ribonucleoside-diphosphate reductase beta chain: Hlac_2945.
(2) dADP <=> dATP. ATP + dADP <=> ADP + dATP (R01137, EC 2.7.4.6). Catalysed by nucleoside-diphosphate kinase: Hlac_1845.
(3) New starting compound: GDP <=> dGDP. dGDP + Thioredoxin disulfide + H2O <=> GDP + Thioredoxin (R02019, EC 1.17.4.1). Catalysed by ribonucleoside-diphosphate reductase alpha chain: Hlac_2375, Hlac_2944; ribonucleoside-diphosphate reductase beta chain: Hlac_2945.
(4) dGDP <=> dGTP. ATP + dGDP <=> ADP + dGTP (R01857, EC 2.7.4.6). Catalysed by nucleoside-diphosphate kinase: Hlac_1845.
(5) New starting compound: CDP <=> dCDP. dCDP + Thioredoxin disulfide + H2O <=> Thioredoxin + CDP (R02024, EC 1.17.4.1). Catalysed by ribonucleoside-diphosphate reductase alpha chain: Hlac_2375, Hlac_2944; ribonucleoside-diphosphate reductase beta chain: Hlac_2945.
(6) dCDP <=> dCTP. ATP + dCDP <=> ADP + dCTP (R02326, EC 2.7.4.6). Catalysed by nucleoside-diphosphate kinase: Hlac_1845.
(7) New starting compound: UDP <=> dUDP. dUDP + Thioredoxin disulfide + H2O <=> Thioredoxin + UDP (R02018, EC 1.17.4.1). Catalysed by ribonucleoside-diphosphate reductase alpha chain: Hlac_2375, Hlac_2944; ribonucleoside-diphosphate reductase beta chain: Hlac_2945.
(8) dUDP <=> dUTP. ATP + dUDP <=> ADP + dUTP (R02331, EC 2.7.4.6). Catalysed by nucleoside-diphosphate kinase: Hlac_1845.

## Coenzyme A biosynthesis, archaea, 2-oxoisovalerate => 4-phosphopantoate => CoA (module M00914, complete in this genome)
(1) 3-Methyl-2-oxobutanoic acid <=> 2-Dehydropantoate. 5,10-Methylenetetrahydrofolate + 3-Methyl-2-oxobutanoic acid + H2O <=> Tetrahydrofolate + 2-Dehydropantoate (R01226, EC 2.1.2.11). Catalysed by 3-methyl-2-oxobutanoate hydroxymethyltransferase: Hlac_2503.
(2) 2-Dehydropantoate <=> (R)-Pantoate. (R)-Pantoate + NADP+ <=> 2-Dehydropantoate + NADPH + H+ (R02472, EC 1.1.1.169). Catalysed by 2-dehydropantoate 2-reductase: Hlac_0296.
(3) (R)-Pantoate <=> (R)-4-Phosphopantoate. ATP + (R)-Pantoate <=> ADP + (R)-4-Phosphopantoate (R09378, EC 2.7.1.169). Catalysed by pantoate kinase: Hlac_0495.
(4) (R)-4-Phosphopantoate <=> D-4'-Phosphopantothenate. ATP + (R)-4-Phosphopantoate + beta-Alanine <=> AMP + Diphosphate + D-4'-Phosphopantothenate (R09379, EC 6.3.2.36). Catalysed by 4-phosphopantoate---beta-alanine ligase: Hlac_1180.
(5) D-4'-Phosphopantothenate <=> (R)-4'-Phosphopantothenoyl-L-cysteine. CTP + D-4'-Phosphopantothenate + L-Cysteine <=> CMP + Diphosphate + (R)-4'-Phosphopantothenoyl-L-cysteine (R04231, EC 6.3.2.5). Catalysed by phosphopantothenoylcysteine decarboxylase / phosphopantothenate---cysteine ligase: Hlac_0837.
(6) (R)-4'-Phosphopantothenoyl-L-cysteine <=> Pantetheine 4'-phosphate. (R)-4'-Phosphopantothenoyl-L-cysteine <=> Pantetheine 4'-phosphate + CO2 (R03269, EC 4.1.1.36). Catalysed by phosphopantothenoylcysteine decarboxylase / phosphopantothenate---cysteine ligase: Hlac_0837.
(7) Pantetheine 4'-phosphate <=> Dephospho-CoA. ATP + Pantetheine 4'-phosphate <=> Diphosphate + Dephospho-CoA (R03035, EC 2.7.7.3). Catalysed by pantetheine-phosphate adenylyltransferase: Hlac_0950.
(8) Dephospho-CoA <=> CoA. GTP + Dephospho-CoA <=> GDP + CoA (R12608, EC 2.7.1.237). Catalysed by GTP-dependent dephospho-CoA kinase: Hlac_2394.

## C5 isoprenoid biosynthesis, mevalonate pathway, archaea (module M00849, complete in this genome)
(1) Acetyl-CoA <=> Acetoacetyl-CoA. 2 Acetyl-CoA <=> CoA + Acetoacetyl-CoA (R00238, EC 2.3.1.16, 2.3.1.9). Catalysed by acetyl-CoA C-acetyltransferase: Hlac_0628, Hlac_1006, Hlac_3523; acetyl-CoA acyltransferase: Hlac_1850.
(2) Acetoacetyl-CoA + Acetyl-CoA <=> (S)-3-Hydroxy-3-methylglutaryl-CoA. (S)-3-Hydroxy-3-methylglutaryl-CoA + CoA <=> Acetyl-CoA + H2O + Acetoacetyl-CoA (R01978, EC 2.3.3.10). Catalysed by hydroxymethylglutaryl-CoA synthase: Hlac_2313.
(3) (S)-3-Hydroxy-3-methylglutaryl-CoA <=> (R)-Mevalonate. (R)-Mevalonate + CoA + 2 NADP+ <=> (S)-3-Hydroxy-3-methylglutaryl-CoA + 2 NADPH + 2 H+ (R02082, EC 1.1.1.34). Catalysed by hydroxymethylglutaryl-CoA reductase (NADPH): Hlac_2019.
(4) (R)-Mevalonate <=> (R)-5-Phosphomevalonate. ATP + (R)-Mevalonate <=> ADP + (R)-5-Phosphomevalonate (R02245, EC 2.7.1.36). Catalysed by mevalonate kinase: Hlac_1829.
(5) (R)-5-Phosphomevalonate <=> trans-Anhydromevalonate 5-phosphate. Reaction R12894. No gene is listed for this step.
(6) trans-Anhydromevalonate 5-phosphate <=> Isopentenyl phosphate. Reaction R12895. No gene is listed for this step.
Alternative to steps 5-6: (R)-5-Phosphomevalonate <=> Isopentenyl phosphate. (R)-5-Phosphomevalonate + ATP <=> Isopentenyl phosphate + ADP + Orthophosphate + CO2 (R10561, EC 4.1.1.99). Catalysed by phosphomevalonate decarboxylase: Hlac_1434.
(7) From the product of step 3: (R)-Mevalonate <=> (R)-Mevalonate 3-phosphate. Reaction R10779. No gene is listed for this step.
(8) (R)-Mevalonate 3-phosphate <=> (R)-Mevalonate 3,5-bisphosphate. Reaction R10780. No gene is listed for this step.
(9) (R)-Mevalonate 3,5-bisphosphate <=> Isopentenyl phosphate. Reaction R10781. No gene is listed for this step.
(10) Isopentenyl phosphate <=> Isopentenyl diphosphate. ATP + Isopentenyl phosphate <=> ADP + Isopentenyl diphosphate (R10093, EC 2.7.4.26). Catalysed by isopentenyl phosphate kinase: Hlac_1830.
(11) Isopentenyl diphosphate <=> Dimethylallyl diphosphate (R01123, EC 5.3.3.2). Catalysed by isopentenyl-diphosphate Delta-isomerase: Hlac_1959.

## Tryptophan biosynthesis, chorismate => tryptophan (module M00023, complete in this genome)
(1) Chorismate <=> Anthranilate. Chorismate + Ammonia <=> Anthranilate + Pyruvate + H2O (R00985, EC 4.1.3.27). Catalysed by anthranilate synthase component I: Hlac_0459, Hlac_1941; anthranilate synthase component II: Hlac_0460, Hlac_1942. Alternatively: Chorismate + L-Glutamine <=> Anthranilate + Pyruvate + L-Glutamate (R00986, EC 4.1.3.27). Catalysed by anthranilate synthase component I: Hlac_0459, Hlac_1941; anthranilate synthase component II: Hlac_0460, Hlac_1942.
(2) Anthranilate <=> N-(5-Phospho-D-ribosyl)anthranilate. N-(5-Phospho-D-ribosyl)anthranilate + Diphosphate <=> Anthranilate + 5-Phospho-alpha-D-ribose 1-diphosphate (R01073, EC 2.4.2.18). Catalysed by anthranilate phosphoribosyltransferase: Hlac_0088, Hlac_1939.
(3) N-(5-Phospho-D-ribosyl)anthranilate <=> 1-(2-Carboxyphenylamino)-1-deoxy-D-ribulose 5-phosphate (R03509, EC 5.3.1.24). Catalysed by phosphoribosylanthranilate isomerase: Hlac_1940.
(4) 1-(2-Carboxyphenylamino)-1-deoxy-D-ribulose 5-phosphate <=> Indoleglycerol phosphate. 1-(2-Carboxyphenylamino)-1-deoxy-D-ribulose 5-phosphate <=> Indoleglycerol phosphate + CO2 + H2O (R03508, EC 4.1.1.48). Catalysed by indole-3-glycerol phosphate synthase: Hlac_1271.
(5) Indoleglycerol phosphate <=> L-Tryptophan. L-Serine + Indoleglycerol phosphate <=> L-Tryptophan + D-Glyceraldehyde 3-phosphate + H2O (R02722, EC 4.2.1.20). Catalysed by tryptophan synthase alpha chain: Hlac_1273; tryptophan synthase beta chain: Hlac_1272.

## De novo pyrimidine biosynthesis, glutamine (+ PRPP) => UMP (module M00051, complete in this genome)
(1) L-Glutamine <=> Carbamoyl phosphate. 2 ATP + L-Glutamine + HCO3- + H2O <=> 2 ADP + Orthophosphate + L-Glutamate + Carbamoyl phosphate (R00575, EC 6.3.5.5). Catalysed by carbamoyl-phosphate synthase large subunit: Hlac_1720; carbamoyl-phosphate synthase small subunit: Hlac_2325.
(2) Carbamoyl phosphate <=> N-Carbamoyl-L-aspartate. Carbamoyl phosphate + L-Aspartate <=> Orthophosphate + N-Carbamoyl-L-aspartate (R01397, EC 2.1.3.2). Catalysed by aspartate carbamoyltransferase catalytic subunit: Hlac_1285; aspartate carbamoyltransferase regulatory subunit: Hlac_1284.
(3) N-Carbamoyl-L-aspartate <=> (S)-Dihydroorotate. (S)-Dihydroorotate + H2O <=> N-Carbamoyl-L-aspartate (R01993, EC 3.5.2.3). Catalysed by dihydroorotase: Hlac_2077.
(4) (S)-Dihydroorotate <=> Orotate. (S)-Dihydroorotate + Quinone <=> Orotate + Hydroquinone (R01868, EC 1.3.5.2). Catalysed by dihydroorotate dehydrogenase: Hlac_0019.
(5) Orotate + 5-Phospho-alpha-D-ribose 1-diphosphate <=> Orotidine 5'-phosphate. Orotidine 5'-phosphate + Diphosphate <=> Orotate + 5-Phospho-alpha-D-ribose 1-diphosphate (R01870, EC 2.4.2.10). Catalysed by orotate phosphoribosyltransferase: Hlac_0584.
(6) Orotidine 5'-phosphate <=> UMP. Orotidine 5'-phosphate <=> UMP + CO2 (R00965, EC 4.1.1.23). Catalysed by orotidine-5'-phosphate decarboxylase: Hlac_1586.

## Threonine biosynthesis, aspartate => homoserine => threonine (module M00018, complete in this genome)
(1) L-Aspartate <=> 4-Phospho-L-aspartate. ATP + L-Aspartate <=> ADP + 4-Phospho-L-aspartate (R00480, EC 2.7.2.4). Catalysed by aspartate kinase: Hlac_2743.
(2) 4-Phospho-L-aspartate <=> L-Aspartate 4-semialdehyde. L-Aspartate 4-semialdehyde + Orthophosphate + NADP+ <=> 4-Phospho-L-aspartate + NADPH + H+ (R02291, EC 1.2.1.11). Catalysed by aspartate-semialdehyde dehydrogenase: Hlac_1745.
(3) L-Aspartate 4-semialdehyde <=> L-Homoserine. L-Homoserine + NAD+ <=> L-Aspartate 4-semialdehyde + NADH + H+ (R01773, EC 1.1.1.3). Catalysed by homoserine dehydrogenase: Hlac_0155. Alternatively: L-Homoserine + NADP+ <=> L-Aspartate 4-semialdehyde + NADPH + H+ (R01775, EC 1.1.1.3). Catalysed by homoserine dehydrogenase: Hlac_0155.
(4) L-Homoserine <=> O-Phospho-L-homoserine. ATP + L-Homoserine <=> ADP + O-Phospho-L-homoserine (R01771, EC 2.7.1.39). Catalysed by homoserine kinase: Hlac_2302.
(5) O-Phospho-L-homoserine <=> L-Threonine. O-Phospho-L-homoserine + H2O <=> L-Threonine + Orthophosphate (R01466, EC 4.2.3.1). Catalysed by threonine synthase: Hlac_0942, Hlac_1608, Hlac_2719.

## F420 biosynthesis, archaea (module M00378, complete in this genome)
(1) 5-Amino-6-(1-D-ribitylamino)uracil <=> 5-Amino-5-(4-hydroxybenzyl)-6-(D-ribitylimino)-5,6-dihydrouracil. 5-Amino-6-(1-D-ribitylamino)uracil + L-Tyrosine + S-Adenosyl-L-methionine <=> 5-Amino-5-(4-hydroxybenzyl)-6-(D-ribitylimino)-5,6-dihydrouracil + Iminoglycine + L-Methionine + 5'-Deoxyadenosine (R12161, EC 2.5.1.147). Catalysed by 5-amino-6-(D-ribitylamino)uracil---L-tyrosine 4-hydroxyphenyl transferase: Hlac_2018.
(2) 5-Amino-5-(4-hydroxybenzyl)-6-(D-ribitylimino)-5,6-dihydrouracil <=> 7,8-Didemethyl-8-hydroxy-5-deazariboflavin. 5-Amino-5-(4-hydroxybenzyl)-6-(D-ribitylimino)-5,6-dihydrouracil + S-Adenosyl-L-methionine <=> 7,8-Didemethyl-8-hydroxy-5-deazariboflavin + Ammonia + L-Methionine + 5'-Deoxyadenosine (R12162, EC 4.3.1.32). Catalysed by 7,8-didemethyl-8-hydroxy-5-deazariboflavin synthase: Hlac_1894.
(3) New starting compound: (2S)-2-Phospholactate <=> (2S)-Lactyl-2-diphospho-5'-guanosine. (2S)-2-Phospholactate + GTP <=> (2S)-Lactyl-2-diphospho-5'-guanosine + Diphosphate (R09397, EC 2.7.7.68). Catalysed by 2-phospho-L-lactate/phosphoenolpyruvate guanylyltransferase: Hlac_1893.
(4) (2S)-Lactyl-2-diphospho-5'-guanosine + 7,8-Didemethyl-8-hydroxy-5-deazariboflavin <=> Coenzyme F420-0. 7,8-Didemethyl-8-hydroxy-5-deazariboflavin + (2S)-Lactyl-2-diphospho-5'-guanosine <=> Coenzyme F420-0 + GMP (R09398, EC 2.7.8.28). Catalysed by LPPG:FO 2-phospho-L-lactate transferase: Hlac_2334.
(5) Coenzyme F420-0 <=> Coenzyme F420-1. Coenzyme F420-0 + GTP + L-Glutamate <=> Coenzyme F420-1 + GDP + Orthophosphate (R09399, EC 6.3.2.31). Catalysed by coenzyme F420-0:L-glutamate ligase / coenzyme F420-1:gamma-L-glutamate ligase: Hlac_1679.
(6) Coenzyme F420-1 <=> Coenzyme F420. Coenzyme F420-1 + GTP + L-Glutamate <=> Coenzyme F420 + GDP + Orthophosphate (R09400, EC 6.3.2.34). Catalysed by coenzyme F420-0:L-glutamate ligase / coenzyme F420-1:gamma-L-glutamate ligase: Hlac_1679.

## Semi-phosphorylative Entner-Doudoroff pathway, gluconate => glycerate-3P (module M00308, complete in this genome)
(1) D-Gluconic acid <=> 2-Dehydro-3-deoxy-D-gluconate. D-Gluconic acid <=> 2-Dehydro-3-deoxy-D-gluconate + H2O (R01538, EC 4.2.1.140). Catalysed by gluconate/galactonate dehydratase: Hlac_1300, Hlac_2579.
(2) 2-Dehydro-3-deoxy-D-gluconate <=> 2-Dehydro-3-deoxy-6-phospho-D-gluconate. ATP + 2-Dehydro-3-deoxy-D-gluconate <=> ADP + 2-Dehydro-3-deoxy-6-phospho-D-gluconate (R01541, EC 2.7.1.45). Catalysed by 2-dehydro-3-deoxygluconokinase: Hlac_0463, Hlac_2870.
(3) 2-Dehydro-3-deoxy-6-phospho-D-gluconate <=> D-Glyceraldehyde 3-phosphate + Pyruvate (R05605, EC 4.1.2.14). Catalysed by 2-dehydro-3-deoxyphosphogluconate aldolase / (4S)-4-hydroxy-2-oxoglutarate aldolase: Hlac_0151, Hlac_2860.
(4) D-Glyceraldehyde 3-phosphate <=> 3-Phospho-D-glyceroyl phosphate. Reaction R01061 (Hlac_2371, Hlac_1672), as in step 5 of module M00003. Alternatively: Reaction R01063 (Hlac_1672), as in step 5 of module M00003.
(5) 3-Phospho-D-glyceroyl phosphate <=> 3-Phospho-D-glycerate. Reaction R01512 (Hlac_2372), as in step 4 of module M00003.

## Pyrimidine deoxyribonucleotide biosynthesis, UDP => dTTP (module M00938, complete in this genome)
(1) UDP <=> dUDP. Reaction R02018 (Hlac_2375, Hlac_2944, Hlac_2945), as in step 7 of module M00053.
(2) dUDP <=> dUTP. Reaction R02331 (Hlac_1845), as in step 8 of module M00053.
(3) dUTP <=> dUMP. dUTP + H2O <=> dUMP + Diphosphate (R02100, EC 3.6.1.23). Catalysed by dUTP diphosphatase: Hlac_0097.
(4) dUMP <=> dTMP. dUMP + 5,10-Methylenetetrahydrofolate <=> Dihydrofolate + dTMP (R02101, EC 2.1.1.45). Catalysed by thymidylate synthase: Hlac_2166.
(5) dTMP <=> dTDP. ATP + dTMP <=> ADP + dTDP (R02094, EC 2.7.4.9). Catalysed by dTMP kinase: Hlac_1888.
(6) dTDP <=> dTTP. ATP + dTDP <=> ADP + dTTP (R02093, EC 2.7.4.6). Catalysed by nucleoside-diphosphate kinase: Hlac_1845.

## Pentose bisphosphate pathway (nucleoside degradation), archaea, nucleoside/NMP => 3-PGA/glycerone phosphate (module M00968, complete in this genome)
(1) Uridine <=> alpha-D-Ribose 1-phosphate. Uridine + Orthophosphate <=> Uracil + alpha-D-Ribose 1-phosphate (R01876, EC 2.4.2.3). Catalysed by uridine phosphorylase: Hlac_0938.
(2) New starting compound: Guanosine <=> alpha-D-Ribose 1-phosphate. Guanosine + Orthophosphate <=> Guanine + alpha-D-Ribose 1-phosphate (R02147, EC 2.4.2.15). Catalysed by guanosine phosphorylase: Hlac_2318.
(3) alpha-D-Ribose 1-phosphate <=> D-Ribose 1,5-bisphosphate. alpha-D-Ribose 1-phosphate + ATP <=> D-Ribose 1,5-bisphosphate + ADP (R13089, EC 2.7.1.239). Catalysed by alpha-D-ribose-1-phosphate 5-kinase (ATP): Hlac_2270.
(4) New starting compound: AMP <=> D-Ribose 1,5-bisphosphate. Reaction R10836. No gene is listed for this step.
(5) New starting compound: CMP <=> D-Ribose 1,5-bisphosphate. Reaction R10837. No gene is listed for this step.
(6) New starting compound: UMP <=> D-Ribose 1,5-bisphosphate. Reaction R10838. No gene is listed for this step.
(7) D-Ribose 1,5-bisphosphate <=> D-Ribulose 1,5-bisphosphate (R10555, EC 5.3.1.29). Catalysed by ribose 1,5-bisphosphate isomerase: Hlac_2269.
(8) D-Ribulose 1,5-bisphosphate <=> 3-Phospho-D-glycerate. Reaction R03140. No gene is listed for this step.
(9) From the product of step 7: D-Ribulose 1,5-bisphosphate <=> D-Ribulose 1-phosphate. D-Ribulose 1,5-bisphosphate + H2O <=> D-Ribulose 1-phosphate + Orthophosphate (R13090, EC 3.1.3.109). Catalysed by ribulose-1,5-bisphosphate 5-phosphatase: Hlac_2267.
(10) D-Ribulose 1-phosphate <=> Glycerone phosphate. D-Ribulose 1-phosphate <=> Glycerone phosphate + Glycolaldehyde (R12696, EC 4.1.2.-). Catalysed by ribulose 1-phosphate aldolase: Hlac_2268.

## Bacterioruberin biosynthesis, archaea, lycopene => bacterioruberin (module M01041, complete in this genome)
(1) Lycopene <=> Dihydroisopentenyldehydrorhodopin. Dimethylallyl diphosphate + Lycopene + H2O <=> Dihydroisopentenyldehydrorhodopin + Diphosphate (R12285, EC 2.5.1.150). Catalysed by lycopene elongase/hydratase (dihydrobisanhydrobacterioruberin-forming): Hlac_1898.
(2) Dihydroisopentenyldehydrorhodopin <=> Isopentenyldehydrorhodopin. Dihydroisopentenyldehydrorhodopin + Acceptor <=> Isopentenyldehydrorhodopin + Reduced acceptor (R12708, EC 1.3.99.37). Catalysed by 1-hydroxy-2-isopentenylcarotenoid 3,4-desaturase: Hlac_1897.
(3) Isopentenyldehydrorhodopin <=> Dihydrobisanhydrobacterioruberin. Dimethylallyl diphosphate + Isopentenyldehydrorhodopin + H2O <=> Dihydrobisanhydrobacterioruberin + Diphosphate (R12286, EC 2.5.1.150). Catalysed by lycopene elongase/hydratase (dihydrobisanhydrobacterioruberin-forming): Hlac_1898.
(4) Dihydrobisanhydrobacterioruberin <=> Bisanhydrobacterioruberin. Dihydrobisanhydrobacterioruberin + Acceptor <=> Bisanhydrobacterioruberin + Reduced acceptor (R12709, EC 1.3.99.37). Catalysed by 1-hydroxy-2-isopentenylcarotenoid 3,4-desaturase: Hlac_1897.
(5) Bisanhydrobacterioruberin <=> Monoanhydrobacterioruberin. Monoanhydrobacterioruberin <=> Bisanhydrobacterioruberin + H2O (R12712, EC 4.2.1.161). Catalysed by bisanhydrobacterioruberin hydratase: Hlac_1899.
(6) Monoanhydrobacterioruberin <=> Bacterioruberin. Bacterioruberin <=> Monoanhydrobacterioruberin + H2O (R12711, EC 4.2.1.161). Catalysed by bisanhydrobacterioruberin hydratase: Hlac_1899.

## Pyrimidine ribonucleotide biosynthesis, UMP => UDP/UTP,CDP/CTP (module M00052, complete in this genome)
(1) UMP <=> UDP. ATP + UMP <=> ADP + UDP (R00158, EC 2.7.4.22). Catalysed by uridylate kinase: Hlac_2386.
(2) UDP <=> UTP. ATP + UDP <=> ADP + UTP (R00156, EC 2.7.4.6). Catalysed by nucleoside-diphosphate kinase: Hlac_1845.
(3) UTP <=> CTP. ATP + UTP + Ammonia <=> ADP + Orthophosphate + CTP (R00571, EC 6.3.4.2). Catalysed by CTP synthase: Hlac_2594. Alternatively: ATP + UTP + L-Glutamine + H2O <=> ADP + Orthophosphate + CTP + L-Glutamate (R00573, EC 6.3.4.2). Catalysed by CTP synthase: Hlac_2594.
(4) CTP <=> CDP. ATP + CDP <=> ADP + CTP (R00570, EC 2.7.4.6). Catalysed by nucleoside-diphosphate kinase: Hlac_1845.

## Ornithine biosynthesis, mediated by LysW, glutamate => ornithine (module M00763, complete in this genome)
(1) L-Glutamate <=> LysW-L-glutamate. L-Glutamate + alpha-Aminoadipate carrier protein LysW + ATP <=> LysW-L-glutamate + ADP + Orthophosphate (R10929, EC 6.3.2.60). Catalysed by glutamate---[amino group carrier protein] ligase: Hlac_2616.
(2) LysW-L-glutamate <=> LysW-L-glutamyl 5-phosphate. LysW-L-glutamate + ATP <=> LysW-L-glutamyl 5-phosphate + ADP (R10930, EC 2.7.2.19). Catalysed by [amino group carrier protein]-L-2-aminoadipate/L-glutamate 6-kinase: Hlac_2614.
(3) LysW-L-glutamyl 5-phosphate <=> LysW-L-glutamate 5-semialdehyde. LysW-L-glutamyl 5-phosphate + NADPH + H+ <=> LysW-L-glutamate 5-semialdehyde + NADP+ + Orthophosphate (R10931, EC 1.2.1.106). Catalysed by [amino group carrier protein]-6-phospho-L-2-aminoadipate/5-phospho-L-glutamate reductase: Hlac_2615.
(4) LysW-L-glutamate 5-semialdehyde <=> LysW-L-ornithine. LysW-L-glutamate 5-semialdehyde + L-Glutamate <=> LysW-L-ornithine + 2-Oxoglutarate (R10932, EC 2.6.1.-). Catalysed by [amino-group carrier protein]-gamma-(L-lysyl/L-ornithyl)-L-glutamate aminotransferase: Hlac_2613.
(5) LysW-L-ornithine <=> L-Ornithine. LysW-L-ornithine + H2O <=> L-Ornithine + alpha-Aminoadipate carrier protein LysW (R10933, EC 3.5.1.132). Catalysed by [amino group carrier protein]-lysine/ornithine hydrolase: Hlac_2612.
